AGORA 1.03 Brochothrix thermosphacta DSM 20171 = FSL F6-1036: Glycerophospholipid metabolism
Organism: Brochothrix thermosphacta DSM 20171 = FSL F6-1036
138 reactions and 23 genes.

reaction | equation | compartment | EC | gene rule | PMID
14-methyl-hexa-decanoyl-ACP[acyl-carrier-protein] transferase | 14-methyl-hexa-decanoyl-ACP + CoA <=> acyl carrier protein + fa12coa,Anteiso-C17:0 CoA Anteisoheptadecanoyl-CoA | cytosol | - | g.240107.CDS.2022 | -
2-methylbutanoyl-CoA[acyl-carrier-protein] transferase | 2-methylbutanoyl-CoA(4-) + acyl carrier protein <=> 2-methylbutanoyl-ACP,2-methylbutyryl-ACP + CoA | cytosol | - | g.240107.CDS.2022 | -
12-methyl-tetra-decanoyl-ACP[acyl-carrier-protein] transferase | 12-methyl-tetra-decanoyl-ACP + CoA <=> acyl carrier protein + fa4coa,Anteiso-C15:0 CoA Anteisopentadecanoyl-CoA | cytosol | - | g.240107.CDS.2022 | -
2-methylpropionyl-CoA[acyl-carrier-protein] transferase | acyl carrier protein + isobutyryl-CoA(4-) <=> 2-methylpropionyl-ACP,isobutyryl-ACP + CoA | cytosol | - | g.240107.CDS.2022 | -
14-methyl-pentadecanoyl-ACP[acyl-carrier-protein] transferase | 14-methyl-pentadecanoyl-ACP + CoA <=> acyl carrier protein + fa6coa,Iso-C16:0 CoA Isohexadecanoyl-CoA | cytosol | - | g.240107.CDS.2022 | -
15-methyl-hexa-decanoyl-ACP[acyl-carrier-protein] transferase | 15-methyl-hexa-decanoyl-ACP + CoA <=> acyl carrier protein + fa11coa, Iso-C17:0 CoA Isoheptadecanoyl-CoA | cytosol | - | g.240107.CDS.2022 | -
13-methyl-tetra-decanoyl-ACP[acyl-carrier-protein] transferase | 13-methyl-tetra-decanoyl-ACP + CoA <=> acyl carrier protein + fa3coa,Iso-C15:0 CoA Isopentadecanoyl-CoA | cytosol | - | g.240107.CDS.2022 | -
12-methyl-tridecanoyl-ACP[acyl-carrier-protein] transferase | 12-methyl-tridecanoyl-ACP + CoA <=> acyl carrier protein + fa1coa,Iso-C14:0 CoA Isotetradecanoyl-CoA | cytosol | - | g.240107.CDS.2022 | -
3-methylbutanoyl-CoA[acyl-carrier-protein] transferase | acyl carrier protein + Isovaleryl-CoA <=> 3-methylbutanoyl-ACP,isovaleryl-ACP + CoA | cytosol | - | g.240107.CDS.2022 | -
hexadecanoyl-ACP[acyl-carrier-protein] transferase | CoA + Palmitoyl-ACP (n-C16:0ACP) <=> acyl carrier protein + Palmitoyl-CoA (n-C16:0CoA) | cytosol | - | g.240107.CDS.2022 | -
stearyl-ACP[acyl-carrier-protein] transferase | CoA + Octadecanoyl-ACP (n-C18:0ACP) <=> acyl carrier protein + Stearoyl-CoA (n-C18:0CoA) | cytosol | - | g.240107.CDS.2022 | -
tetradecanoyl-ACP[acyl-carrier-protein] transferase | CoA + Myristoyl-ACP (n-C14:0ACP) <=> acyl carrier protein + Tetradecanoyl-CoA (n-C14:0CoA) | cytosol | - | g.240107.CDS.2022 | -
myristoyl-1-acylglycerol-3-phosphate O-acyltransferase | 1-tetradecanoyl-sn-glycerol 3-phosphate + Tetradecanoyl-CoA (n-C14:0CoA) => CoA + 1,2-ditetradecanoyl-sn-glycerol 3-phosphate | cytosol | - | g.240107.CDS.2066 | -
CDP-diacylglycerol synthetase (n-C14:0) | CTP + H+ + 1,2-ditetradecanoyl-sn-glycerol 3-phosphate => CDP-1,2-ditetradecanoylglycerol + Diphosphate | cytosol | 2.7.7.41 | g.240107.CDS.2186 | -
Phosphatidylglycerol synthase (n-C14:0) | CDP-1,2-ditetradecanoylglycerol + Glycerol 3-phosphate => CMP + H+ + Phosphatidylglycerophosphate (ditetradecanoyl, n-C14:0) | cytosol | - | g.240107.CDS.6 | -
Phosphatidylserine syntase (n-C14:0) | CDP-1,2-ditetradecanoylglycerol + L-serine => CMP + H+ + phosphatidylserine (ditetradecanoyl, n-C14:0) | cytosol | - | g.240107.CDS.1314 | -
Phosphatidylserine decarboxylase (n-C14:0) | H+ + phosphatidylserine (ditetradecanoyl, n-C14:0) => CO2 + phosphatidylethanolamine (ditetradecanoyl, n-C14:0) | cytosol | - | g.240107.CDS.1915 | -
stearoyl-1-acylglycerol-3-phosphate O-acyltransferase | 1-octadecanoyl-sn-glycerol 3-phosphate + Stearoyl-CoA (n-C18:0CoA) => CoA + 1,2-dioctadecanoyl-sn-glycerol 3-phosphate | cytosol | - | g.240107.CDS.2066 | -
CDP-diacylglycerol synthetase (n-C18:0) | CTP + H+ + 1,2-dioctadecanoyl-sn-glycerol 3-phosphate => CDP-1,2-dioctadecanoylglycerol + Diphosphate | cytosol | 2.7.7.41 | g.240107.CDS.2186 | -
Phosphatidylglycerol synthase (n-C18:0) | CDP-1,2-dioctadecanoylglycerol + Glycerol 3-phosphate => CMP + H+ + Phosphatidylglycerophosphate (dioctadecanoyl, n-C18:0) | cytosol | 2.7.8.5 | g.240107.CDS.6 | -
phosphatidylglycerol phosphate phosphatase (n-C18:0) | H2O + Phosphatidylglycerophosphate (dioctadecanoyl, n-C18:0) => Phosphatidylglycerol (dioctadecanoyl, n-C18:0) + phosphate | cytosol | 3.1.3.27 | unknown gene | -
stearoyl-cardiolipin synthase | 2 Phosphatidylglycerol (dioctadecanoyl, n-C18:0) <=> cardiolipin (tetraoctadecanoyl, n-C18:0) + Glycerol | cytosol | - | g.240107.CDS.1279 | -
myristoyl-cardiolipin synthase | 2 Phosphatidylglycerol (ditetradecanoyl, n-C14:0) <=> cardiolipin (tetratetradecanoyl, n-C14:0) + Glycerol | cytosol | - | g.240107.CDS.1279 | -
palmitoyl-cardiolipin synthase | 2 Phosphatidylglycerol (dihexadecanoyl, n-C16:0) <=> cardiolipin (tetrahexadecanoyl, n-C16:0) + Glycerol | cytosol | - | g.240107.CDS.1279 | -
anteisopentadecanoyl-cardiolipin synthase | 2 Phosphatidylglycerol (12-methyl-tetradecanoyl, anteiso-C15) <=> cardiolipin (12-methyl-tetradecanoyl, anteiso-C15) + Glycerol | cytosol | - | g.240107.CDS.1279 | -
anteisoheptadecanoyl-cardiolipin synthase | 2 Phosphatidylglycerol (14-methyl-hexadecanoyl, anteiso-C17) <=> cardiolipin (14-methyl-hexadecanoyl, anteiso-C17) + Glycerol | cytosol | - | g.240107.CDS.1279 | -
isotetradecanoyl-cardiolipin synthase | 2 Phosphatidylglycerol (12-methyltridecanoyl, iso-C14) <=> cardiolipin (12-methyl-tridecanoyl, iso-C14) + Glycerol | cytosol | - | g.240107.CDS.1279 | -
isopentadecanoyl-cardiolipin synthase | 2 Phosphatidylglycerol (13-methyltetradecanoyl, iso-C15) <=> cardiolipin (13-methyl-tetradecanoyl, iso-C15) + Glycerol | cytosol | - | g.240107.CDS.1279 | -
isohexadecanoyl-cardiolipin synthase | 2 Phosphatidylglycerol (14-methylpentadecanoyl, iso-C16) <=> cardiolipin (14-methyl-pentadecanoyl, iso-C16) + Glycerol | cytosol | - | g.240107.CDS.1279 | -
isoheptadecanoyl-cardiolipin synthase | 2 Phosphatidylglycerol (15-methyl-hexadecanoyl, iso-C17) <=> cardiolipin (15-methyl-hexadecanoyl, iso-C17) + Glycerol | cytosol | - | g.240107.CDS.1279 | -
Glycerol dehydrogenase | Glycerol + NAD+ => glycerone + H+ + NADH | cytosol | 1.1.1.6 | (g.240107.CDS.9 or g.240107.CDS.653) or (g.240107.CDS.9 or g.240107.CDS.653) | -
Glycerol Kinase | ATP + Glycerol => ADP + Glycerol 3-phosphate + H+ | cytosol | 2.7.1.30 | g.240107.CDS.1068 or g.240107.CDS.1615 | -
glycerol-3-phosphate acyltransferase (C12:0) | Dodecanoyl-ACP (n-C12:0ACP) + Glycerol 3-phosphate => 1-acyl-sn-glycerol 3-phosphate(2-) + acyl carrier protein | cytosol | 2.3.1.15 | g.240107.CDS.1019 and (g.240107.CDS.2228 or g.240107.CDS.2179) | -
1-tetradecanoyl-sn-glycerol 3-phosphate O-acyltransferase (n-C12:0) | 1-acyl-sn-glycerol 3-phosphate(2-) + Dodecanoyl-ACP (n-C12:0ACP) => acyl carrier protein + 1,2-didodecanoyl-sn-glycerol 3-phosphate | cytosol | 2.3.1.51 | g.240107.CDS.2066 | -
CDP-diacylglycerol synthetase (n-C12:0) | CTP + H+ + 1,2-didodecanoyl-sn-glycerol 3-phosphate => CDP-1,2-didodecanoylglycerol + Diphosphate | cytosol | 2.7.7.41 | g.240107.CDS.2186 | -
Phosphatidylglycerol synthase (n-C12:0) | CDP-1,2-didodecanoylglycerol + Glycerol 3-phosphate => CMP + H+ + Phosphatidylglycerophosphate (didodecanoyl, n-C12:0) | cytosol | 2.7.8.5 | g.240107.CDS.6 | -
Phosphatidylserine syntase (n-C12:0) | CDP-1,2-didodecanoylglycerol + L-serine => CMP + H+ + phosphatidylserine (didodecanoyl, n-C12:0) | cytosol | 2.7.8.8 | g.240107.CDS.1314 | -
Phosphatidylserine decarboxylase (n-C12:0) | H+ + phosphatidylserine (didodecanoyl, n-C12:0) => CO2 + phosphatidylethanolamine (didodecanoyl, n-C12:0) | cytosol | 4.1.1.65 | g.240107.CDS.1915 | -
glycerol-3-phosphate acyltransferase (C14:0) | Glycerol 3-phosphate + Myristoyl-ACP (n-C14:0ACP) => 1-tetradecanoyl-sn-glycerol 3-phosphate + acyl carrier protein | cytosol | 2.3.1.15 | (g.240107.CDS.2228 or g.240107.CDS.2179) and g.240107.CDS.1019 | -
1-tetradecanoyl-sn-glycerol 3-phosphate O-acyltransferase (n-C14:0) | 1-tetradecanoyl-sn-glycerol 3-phosphate + Myristoyl-ACP (n-C14:0ACP) => acyl carrier protein + 1,2-ditetradecanoyl-sn-glycerol 3-phosphate | cytosol | 2.3.1.51 | g.240107.CDS.2066 | -
glycerol-3-phosphate acyltransferase (C14:1) | Glycerol 3-phosphate + cis-tetradec-7-enoyl-[acyl-carrier protein] (n-C14:1) => 1-tetradec-7-enoyl-sn-glycerol 3-phosphate + acyl carrier protein | cytosol | 2.3.1.15 | (g.240107.CDS.2228 or g.240107.CDS.2179) and g.240107.CDS.1019 | -
1-tetradec-7-enoyl-sn-glycerol 3-phosphate O-acyltransferase (n-C14:1) | 1-tetradec-7-enoyl-sn-glycerol 3-phosphate + cis-tetradec-7-enoyl-[acyl-carrier protein] (n-C14:1) => acyl carrier protein + 1,2-ditetradec-7-enoyl-sn-glycerol 3-phosphate | cytosol | 2.3.1.51 | g.240107.CDS.2066 | -
CDP-diacylglycerol synthetase (n-C14:1) | CTP + H+ + 1,2-ditetradec-7-enoyl-sn-glycerol 3-phosphate => CDP-1,2-ditetradec-7-enoylglycerol + Diphosphate | cytosol | 2.7.7.41 | g.240107.CDS.2186 | -
Phosphatidylglycerol synthase (n-C14:1) | CDP-1,2-ditetradec-7-enoylglycerol + Glycerol 3-phosphate => CMP + H+ + Phosphatidylglycerophosphate (ditetradec-7-enoyl, n-C14:1) | cytosol | - | g.240107.CDS.6 | -
Phosphatidylserine syntase (n-C14:1) | CDP-1,2-ditetradec-7-enoylglycerol + L-serine => CMP + H+ + phosphatidylserine (ditetradec-7-enoyl, n-C14:1) | cytosol | - | g.240107.CDS.1314 | -
Phosphatidylserine decarboxylase (n-C14:1) | H+ + phosphatidylserine (ditetradec-7-enoyl, n-C14:1) => CO2 + phosphatidylethanolamine (ditetradec-7-enoyl, n-C14:1) | cytosol | - | g.240107.CDS.1915 | -
glycerol-3-phosphate acyltransferase (C16:0) | Glycerol 3-phosphate + Palmitoyl-ACP (n-C16:0ACP) => 1-hexadecanoyl-sn-glycerol 3-phosphate + acyl carrier protein | cytosol | 2.3.1.15 | g.240107.CDS.1019 and (g.240107.CDS.2228 or g.240107.CDS.2179) | -
palmitoyl-1-acylglycerol-3-phosphate O-acyltransferase | 1-hexadecanoyl-sn-glycerol 3-phosphate + Palmitoyl-CoA (n-C16:0CoA) => CoA + 1,2-dihexadecanoyl-sn-glycerol 3-phosphate | cytosol | - | g.240107.CDS.2066 | -
CDP-diacylglycerol synthetase (n-C16:0) | CTP + H+ + 1,2-dihexadecanoyl-sn-glycerol 3-phosphate => CDP-1,2-dihexadecanoylglycerol + Diphosphate | cytosol | 2.7.7.41 | g.240107.CDS.2186 | -
Phosphatidylglycerol synthase (n-C16:0) | CDP-1,2-dihexadecanoylglycerol + Glycerol 3-phosphate => CMP + H+ + Phosphatidylglycerophosphate (dihexadecanoyl, n-C16:0) | cytosol | 2.7.8.5 | g.240107.CDS.6 | -
Phosphatidylserine syntase (n-C16:0) | CDP-1,2-dihexadecanoylglycerol + L-serine => CMP + H+ + phosphatidylserine (dihexadecanoyl, n-C16:0) | cytosol | 2.7.8.8 | g.240107.CDS.1314 | -
Phosphatidylserine decarboxylase (n-C16:0) | H+ + phosphatidylserine (dihexadecanoyl, n-C16:0) => CO2 + phosphatidylethanolamine (dihexadecanoyl, n-C16:0) | cytosol | 4.1.1.65 | g.240107.CDS.1915 | -
1-hexadecanoyl-sn-glycerol 3-phosphate O-acyltransferase (n-C16:0) | 1-hexadecanoyl-sn-glycerol 3-phosphate + Palmitoyl-ACP (n-C16:0ACP) => acyl carrier protein + 1,2-dihexadecanoyl-sn-glycerol 3-phosphate | cytosol | 2.3.1.51 | g.240107.CDS.2066 | -
glycerol-3-phosphate acyltransferase (C16:1) | Glycerol 3-phosphate + cis-hexadec-9-enoyl-[acyl-carrier protein] (n-C16:1) => 1-hexadec-9-enoyl-sn-glycerol 3-phosphate + acyl carrier protein | cytosol | 2.3.1.15 | (g.240107.CDS.2179 or g.240107.CDS.2228) and g.240107.CDS.1019 | -
1-hexadec-7-enoyl-sn-glycerol 3-phosphate O-acyltransferase (n-C16:1) | 1-hexadec-9-enoyl-sn-glycerol 3-phosphate + cis-hexadec-9-enoyl-[acyl-carrier protein] (n-C16:1) => acyl carrier protein + 1,2-dihexadec-9-enoyl-sn-glycerol 3-phosphate | cytosol | 2.3.1.51 | g.240107.CDS.2066 | -
CDP-diacylglycerol synthetase (n-C16:1) | CTP + H+ + 1,2-dihexadec-9-enoyl-sn-glycerol 3-phosphate => CDP-1,2-dihexadec-9-enoylglycerol + Diphosphate | cytosol | 2.7.7.41 | g.240107.CDS.2186 | -
Phosphatidylglycerol synthase (n-C16:1) | CDP-1,2-dihexadec-9-enoylglycerol + Glycerol 3-phosphate => CMP + H+ + Phosphatidylglycerophosphate (dihexadec-9-enoyl, n-C16:1) | cytosol | 2.7.8.5 | g.240107.CDS.6 | -
Phosphatidylserine syntase (n-C16:1) | CDP-1,2-dihexadec-9-enoylglycerol + L-serine => CMP + H+ + phosphatidylserine (dihexadec-9-enoyl, n-C16:1) | cytosol | 2.7.8.8 | g.240107.CDS.1314 | -
Phosphatidylserine decarboxylase (n-C16:1) | H+ + phosphatidylserine (dihexadec-9-enoyl, n-C16:1) => CO2 + phosphatidylethanolamine (dihexadec-9enoyl, n-C16:1) | cytosol | 4.1.1.65 | g.240107.CDS.1915 | -
glycerol-3-phosphate acyltransferase (C18:0) | Glycerol 3-phosphate + Octadecanoyl-ACP (n-C18:0ACP) => 1-octadecanoyl-sn-glycerol 3-phosphate + acyl carrier protein | cytosol | 2.3.1.15 | (g.240107.CDS.2179 or g.240107.CDS.2228) and g.240107.CDS.1019 | -
1-octadecanoyl-sn-glycerol 3-phosphate O-acyltransferase (n-C18:0) | 1-octadecanoyl-sn-glycerol 3-phosphate + Octadecanoyl-ACP (n-C18:0ACP) => acyl carrier protein + 1,2-dioctadecanoyl-sn-glycerol 3-phosphate | cytosol | 2.3.1.51 | g.240107.CDS.2066 | -
Phosphatidate phosphatase (n-C18:0) | H2O + 1,2-dioctadecanoyl-sn-glycerol 3-phosphate => 1,2-Diacyl-sn-glycerol (dioctadecanoyl, n-C18:0) + phosphate | cytosol | - | - | -
diacylglycerol kinase (n-C18:0) | 1,2-Diacyl-sn-glycerol (dioctadecanoyl, n-C18:0) + ATP => ADP + H+ + 1,2-dioctadecanoyl-sn-glycerol 3-phosphate | cytosol | - | g.240107.CDS.1832 | -
glycerol-3-phosphate acyltransferase (C18:1) | Glycerol 3-phosphate + cis-octadec-11-enoyl-[acyl-carrier protein] (n-C18:1) => 1-octadec-11-enoyl-sn-glycerol 3-phosphate + acyl carrier protein | cytosol | 2.3.1.15 | g.240107.CDS.1019 and (g.240107.CDS.2228 or g.240107.CDS.2179) | -
1-octadec-7-enoyl-sn-glycerol 3-phosphate O-acyltransferase (n-C18:1) | 1-octadec-11-enoyl-sn-glycerol 3-phosphate + cis-octadec-11-enoyl-[acyl-carrier protein] (n-C18:1) => acyl carrier protein + 1,2-dioctadec-11-enoyl-sn-glycerol 3-phosphate | cytosol | 2.3.1.51 | g.240107.CDS.2066 | -
CDP-diacylglycerol synthetase (n-C18:1) | CTP + H+ + 1,2-dioctadec-11-enoyl-sn-glycerol 3-phosphate => CDP-1,2-dioctadec-11-enoylglycerol + Diphosphate | cytosol | 2.7.7.41 | g.240107.CDS.2186 | -
Phosphatidylglycerol synthase (n-C18:1) | CDP-1,2-dioctadec-11-enoylglycerol + Glycerol 3-phosphate => CMP + H+ + Phosphatidylglycerophosphate (dioctadec-11-enoyl, n-C18:1) | cytosol | 2.7.8.5 | g.240107.CDS.6 | -
Phosphatidylserine syntase (n-C18:1) | CDP-1,2-dioctadec-11-enoylglycerol + L-serine => CMP + H+ + phosphatidylserine (dioctadec-11-enoyl, n-C18:1) | cytosol | 2.7.8.8 | g.240107.CDS.1314 | -
Phosphatidylserine decarboxylase (n-C18:1) | H+ + phosphatidylserine (dioctadec-11-enoyl, n-C18:1) => CO2 + phosphatidylethanolamine (dioctadec-11-enoyl, n-C18:1) | cytosol | 4.1.1.65 | g.240107.CDS.1915 | -
anteisopentadecanoyl-glycerol-3-phosphate O-acyltransferase | fa4coa,Anteiso-C15:0 CoA Anteisopentadecanoyl-CoA + Glycerol 3-phosphate + H+ => 1-anteisopentadecanoyl-sn-glycerol 3-phosphate (12-methyl-tetradecanoyl, anteiso-C15) + CoA | cytosol | - | (g.240107.CDS.2228 or g.240107.CDS.2179) and g.240107.CDS.1019 | -
anteisopentadecanoyl-1-acylglycerol-3-phosphate O-acyltransferase | 1-anteisopentadecanoyl-sn-glycerol 3-phosphate (12-methyl-tetradecanoyl, anteiso-C15) + fa4coa,Anteiso-C15:0 CoA Anteisopentadecanoyl-CoA => CoA + H+ + 1,2-dianteisopentadecanoyl-sn-glycerol 3-phosphate (12-methyl-tetradecanoyl, anteiso-C15) | cytosol | - | g.240107.CDS.2066 | -
anteisopentadecanoyl-phosphatidate cytidylyltransferase | CTP + H+ + 1,2-dianteisopentadecanoyl-sn-glycerol 3-phosphate (12-methyl-tetradecanoyl, anteiso-C15) => CDP-1,2-dianteisopentadecanoylglycerol (12-methyl-tetradecanoyl, anteiso-C15) + Diphosphate | cytosol | - | g.240107.CDS.2186 | -
anteisopentadecanoyl-CDPdiacylglycerolsn-glycerol-3-phosphate 3-phosphatidyltransferase | CDP-1,2-dianteisopentadecanoylglycerol (12-methyl-tetradecanoyl, anteiso-C15) + Glycerol 3-phosphate => CMP + H+ + Phosphatidylglycerophosphate (12-methyl-tetradecanoyl, anteiso-C15) | cytosol | - | g.240107.CDS.6 | -
anteisopentadecanoyl-CDPdiacylglycerol-serine O-phosphatidyltransferase | CDP-1,2-dianteisopentadecanoylglycerol (12-methyl-tetradecanoyl, anteiso-C15) + L-serine => CMP + H+ + Phosphatidylserine (12-methyl-tetradecanoyl, anteiso-C15) | cytosol | - | g.240107.CDS.1314 | -
anteisopentadecanoyl-phosphatidylserine decarboxylase | H+ + Phosphatidylserine (12-methyl-tetradecanoyl, anteiso-C15) => CO2 + Phosphatidylethanolamine (12-methyl-tetradecanoyl, anteiso-C15) | cytosol | - | g.240107.CDS.1915 | -
anteisoheptadecanoyl-glycerol-3-phosphate O-acyltransferase | fa12coa,Anteiso-C17:0 CoA Anteisoheptadecanoyl-CoA + Glycerol 3-phosphate => 1-anteisoheptadecanoyl-sn-glycerol 3-phosphate (14-methyl-hexadecanoyl, anteiso-C17) + CoA | cytosol | - | g.240107.CDS.1019 and (g.240107.CDS.2228 or g.240107.CDS.2179) | -
anteisoheptadecanoyl-1-acylglycerol-3-phosphate O-acyltransferase | 1-anteisoheptadecanoyl-sn-glycerol 3-phosphate (14-methyl-hexadecanoyl, anteiso-C17) + fa12coa,Anteiso-C17:0 CoA Anteisoheptadecanoyl-CoA => CoA + 1,2-dianteisoheptadecanoyl-sn-glycerol 3-phosphate (14-methyl-hexadecanoyl, anteiso-C17) | cytosol | - | g.240107.CDS.2066 | -
anteisoheptadecanoyl-phosphatidate cytidylyltransferase | CTP + H+ + 1,2-dianteisoheptadecanoyl-sn-glycerol 3-phosphate (14-methyl-hexadecanoyl, anteiso-C17) => CDP-1,2-dianteisoheptadecanoylglycerol (14-methyl-hexadecanoyl, anteiso-C17) + Diphosphate | cytosol | - | g.240107.CDS.2186 | -
anteisoheptadecanoyl-CDPdiacylglycerolsn-glycerol-3-phosphate 3-phosphatidyltransferase | CDP-1,2-dianteisoheptadecanoylglycerol (14-methyl-hexadecanoyl, anteiso-C17) + Glycerol 3-phosphate => CMP + H+ + Phosphatidylglycerophosphate (14-methyl-hexadecanoyl, anteiso-C17) | cytosol | - | g.240107.CDS.6 | -
anteisoheptadecanoyl-Phosphatidylglycerophosphate phosphohydrolase | H2O + Phosphatidylglycerophosphate (14-methyl-hexadecanoyl, anteiso-C17) => Phosphatidylglycerol (14-methyl-hexadecanoyl, anteiso-C17) + phosphate | cytosol | - | unknown gene | -
anteisoheptadecanoyl-CDPdiacylglycerol-serine O-phosphatidyltransferase | CDP-1,2-dianteisoheptadecanoylglycerol (14-methyl-hexadecanoyl, anteiso-C17) + L-serine => CMP + H+ + Phosphatidylserine (14-methyl-hexadecanoyl, anteiso-C17) | cytosol | - | g.240107.CDS.1314 | -
anteisoheptadecanoyl-phosphatidylserine decarboxylase | H+ + Phosphatidylserine (14-methyl-hexadecanoyl, anteiso-C17) => CO2 + Phosphatidylethanolamine (14-methyl-hexadecanoyl, anteiso-C17) | cytosol | - | g.240107.CDS.1915 | -
anteisoheptadecanoyl-phosphatidic acid phosphatase | H2O + 1,2-dianteisoheptadecanoyl-sn-glycerol 3-phosphate (14-methyl-hexadecanoyl, anteiso-C17) => 1,2-Dianteisoheptadecanoyl-sn-glycerol + phosphate | cytosol | - | - | -
anteisoheptadecanoyl-UDP-glucosyltransferase (monoglucosyl) | 1,2-Dianteisoheptadecanoyl-sn-glycerol + UDPglucose <=> H+ + Monoglucosyl-1,2 dianteisoheptadecanoylglycerol + UDP | cytosol | - | unknown gene | -
anteisoheptadecanoyl-UDP-glucosyltransferase (diglucosyl) | Monoglucosyl-1,2 dianteisoheptadecanoylglycerol + UDPglucose <=> Diglucosyl-1,2 dianteisoheptadecanoylglycerol + H+ + UDP | cytosol | - | unknown gene | -
anteisoheptadecanoyl-Diacylglycerol kinase | 1,2-Dianteisoheptadecanoyl-sn-glycerol + ATP => ADP + H+ + 1,2-dianteisoheptadecanoyl-sn-glycerol 3-phosphate (14-methyl-hexadecanoyl, anteiso-C17) | cytosol | - | g.240107.CDS.1832 | -
isotetradecanoyl-glycerol-3-phosphate O-acyltransferase | Glycerol 3-phosphate + H+ + fa1coa,Iso-C14:0 CoA Isotetradecanoyl-CoA => 1-isotetradecanoyl-sn-glycerol 3-phosphate (12-methyl-tridecanoyl, iso-C14) + CoA | cytosol | - | (g.240107.CDS.2179 or g.240107.CDS.2228) and g.240107.CDS.1019 | -
isotetradecanoyl-1-acylglycerol-3-phosphate O-acyltransferase | 1-isotetradecanoyl-sn-glycerol 3-phosphate (12-methyl-tridecanoyl, iso-C14) + fa1coa,Iso-C14:0 CoA Isotetradecanoyl-CoA => CoA + H+ + 1,2-diisotetradecanoyl-sn-glycerol 3-phosphate (12-methyl-tridecanoyl, iso-C14) | cytosol | - | g.240107.CDS.2066 | -
isotetradecanoyl-phosphatidate cytidylyltransferase | CTP + H+ + 1,2-diisotetradecanoyl-sn-glycerol 3-phosphate (12-methyl-tridecanoyl, iso-C14) => CDP-1,2-diisotetradecanoylglycerol (12-methyl-tridecanoyl, iso-C14) + Diphosphate | cytosol | - | g.240107.CDS.2186 | -
isotetradecanoyl-CDPdiacylglycerolsn-glycerol-3-phosphate 3-phosphatidyltransferase | CDP-1,2-diisotetradecanoylglycerol (12-methyl-tridecanoyl, iso-C14) + Glycerol 3-phosphate => CMP + H+ + Phosphatidylglycerophosphate (12-methyltridecanoyl, iso-C14) | cytosol | - | g.240107.CDS.6 | -
isotetradecanoyl-CDPdiacylglycerol-serine O-phosphatidyltransferase | CDP-1,2-diisotetradecanoylglycerol (12-methyl-tridecanoyl, iso-C14) + L-serine => CMP + H+ + Phosphatidylserine (12-methyl-tridecanoyl, iso-C14) | cytosol | - | g.240107.CDS.1314 | -
isotetradecanoyl-phosphatidylserine decarboxylase | H+ + Phosphatidylserine (12-methyl-tridecanoyl, iso-C14) => CO2 + Phosphatidylethanolamine (12-methyl-tridecanoyl, iso-C14) | cytosol | - | g.240107.CDS.1915 | -
isopentadecanoyl-glycerol-3-phosphate O-acyltransferase | Glycerol 3-phosphate + H+ + fa3coa,Iso-C15:0 CoA Isopentadecanoyl-CoA => 1-isopentadecanoyl-sn-glycerol 3-phosphate (13-methyl-tetradecanoyl, iso-C15) + CoA | cytosol | - | (g.240107.CDS.2179 or g.240107.CDS.2228) and g.240107.CDS.1019 | -
isopentadecanoyl-1-acylglycerol-3-phosphate O-acyltransferase | 1-isopentadecanoyl-sn-glycerol 3-phosphate (13-methyl-tetradecanoyl, iso-C15) + fa3coa,Iso-C15:0 CoA Isopentadecanoyl-CoA => CoA + H+ + 1,2-diisopentadecanoyl-sn-glycerol 3-phosphate (13-methyl-tetradecanoyl, iso-C15) | cytosol | - | g.240107.CDS.2066 | -
isopentadecanoyl-phosphatidate cytidylyltransferase | CTP + H+ + 1,2-diisopentadecanoyl-sn-glycerol 3-phosphate (13-methyl-tetradecanoyl, iso-C15) => CDP-1,2-diisopentadecanoylglycerol (13-methyl-tetradecanoyl, iso-C15) + Diphosphate | cytosol | - | g.240107.CDS.2186 | -
isopentadecanoyl-CDPdiacylglycerolsn-glycerol-3-phosphate 3-phosphatidyltransferase | CDP-1,2-diisopentadecanoylglycerol (13-methyl-tetradecanoyl, iso-C15) + Glycerol 3-phosphate => CMP + H+ + Phosphatidylglycerophosphate (13-methyltetradecanoyl, iso-C15) | cytosol | - | g.240107.CDS.6 | -
isopentadecanoyl-CDPdiacylglycerol-serine O-phosphatidyltransferase | CDP-1,2-diisopentadecanoylglycerol (13-methyl-tetradecanoyl, iso-C15) + L-serine => CMP + H+ + Phosphatidylserine (13-methyl-tetradecanoyl, iso-C15) | cytosol | - | g.240107.CDS.1314 | -
isopentadecanoyl-phosphatidylserine decarboxylase | H+ + Phosphatidylserine (13-methyl-tetradecanoyl, iso-C15) => CO2 + Phosphatidylethanolamine (13-methyl-tetradecanoyl, iso-C15) | cytosol | - | g.240107.CDS.1915 | -
isohexadecanoyl-glycerol-3-phosphate O-acyltransferase | Glycerol 3-phosphate + H+ + fa6coa,Iso-C16:0 CoA Isohexadecanoyl-CoA => 1-isohexadecanoyl-sn-glycerol 3-phosphate (14-methyl-pentadecanoyl, iso-C16) + CoA | cytosol | - | g.240107.CDS.1019 and (g.240107.CDS.2228 or g.240107.CDS.2179) | -
isohexadecanoyl-1-acylglycerol-3-phosphate O-acyltransferase | 1-isohexadecanoyl-sn-glycerol 3-phosphate (14-methyl-pentadecanoyl, iso-C16) + fa6coa,Iso-C16:0 CoA Isohexadecanoyl-CoA => CoA + H+ + 1,2-diisohexadecanoyl-sn-glycerol 3-phosphate (14-methyl-pentadecanoyl, iso-C16) | cytosol | - | g.240107.CDS.2066 | -
isohexadecanoyl-phosphatidate cytidylyltransferase | CTP + H+ + 1,2-diisohexadecanoyl-sn-glycerol 3-phosphate (14-methyl-pentadecanoyl, iso-C16) => CDP-1,2-diisohexadecanoylglycerol (14-methyl-pentadecanoyl, iso-C16) + Diphosphate | cytosol | - | g.240107.CDS.2186 | -
isohexadecanoyl-CDPdiacylglycerolsn-glycerol-3-phosphate 3-phosphatidyltransferase | CDP-1,2-diisohexadecanoylglycerol (14-methyl-pentadecanoyl, iso-C16) + Glycerol 3-phosphate => CMP + H+ + Phosphatidylglycerophosphate (14-methylpentadecanoyl, iso-C16) | cytosol | - | g.240107.CDS.6 | -
isohexadecanoyl-CDPdiacylglycerol-serine O-phosphatidyltransferase | CDP-1,2-diisohexadecanoylglycerol (14-methyl-pentadecanoyl, iso-C16) + L-serine => CMP + H+ + Phosphatidylserine (14-methyl-pentadecanoyl, iso-C16) | cytosol | - | g.240107.CDS.1314 | -
isohexadecanoyl-phosphatidylserine decarboxylase | H+ + Phosphatidylserine (14-methyl-pentadecanoyl, iso-C16) => CO2 + Phosphatidylethanolamine (14-methyl-pentadecanoyl, iso-C16) | cytosol | - | g.240107.CDS.1915 | -
isoheptadecanoyl-glycerol-3-phosphate O-acyltransferase | Glycerol 3-phosphate + fa11coa, Iso-C17:0 CoA Isoheptadecanoyl-CoA => 1-isoheptadecanoyl-sn-glycerol 3-phosphate (15-methyl-hexadecanoyl, iso-C17) + CoA | cytosol | - | g.240107.CDS.1019 and (g.240107.CDS.2179 or g.240107.CDS.2228) | -
isoheptadecanoyl-1-acylglycerol-3-phosphate O-acyltransferase | 1-isoheptadecanoyl-sn-glycerol 3-phosphate (15-methyl-hexadecanoyl, iso-C17) + fa11coa, Iso-C17:0 CoA Isoheptadecanoyl-CoA => CoA + 1,2-diisoheptadecanoyl-sn-glycerol 3-phosphate (15-methyl-hexadecanoyl, iso-C17) | cytosol | - | g.240107.CDS.2066 | -
isoheptadecanoyl-phosphatidate cytidylyltransferase | CTP + H+ + 1,2-diisoheptadecanoyl-sn-glycerol 3-phosphate (15-methyl-hexadecanoyl, iso-C17) => CDP-1,2-diisoheptadecanoylglycerol (15-methyl-hexadecanoyl, iso-C17) + Diphosphate | cytosol | - | g.240107.CDS.2186 | -
isoheptadecanoyl-CDPdiacylglycerolsn-glycerol-3-phosphate 3-phosphatidyltransferase | CDP-1,2-diisoheptadecanoylglycerol (15-methyl-hexadecanoyl, iso-C17) + Glycerol 3-phosphate => CMP + H+ + Phosphatidylglycerophosphate (15-methyl-hexadecanoyl, iso-C17) | cytosol | - | g.240107.CDS.6 | -
isoheptadecanoyl-Phosphatidylglycerophosphate phosphohydrolase | H2O + Phosphatidylglycerophosphate (15-methyl-hexadecanoyl, iso-C17) => Phosphatidylglycerol (15-methyl-hexadecanoyl, iso-C17) + phosphate | cytosol | - | unknown gene | -
isoheptadecanoyl-CDPdiacylglycerol-serine O-phosphatidyltransferase | CDP-1,2-diisoheptadecanoylglycerol (15-methyl-hexadecanoyl, iso-C17) + L-serine => CMP + H+ + Phosphatidylserine (15-methyl-hexadecanoyl, iso-C17) | cytosol | - | g.240107.CDS.1314 | -
isoheptadecanoyl-phosphatidylserine decarboxylase | H+ + Phosphatidylserine (15-methyl-hexadecanoyl, iso-C17) => CO2 + Phosphatidylethanolamine (15-methyl-hexadecanoyl, iso-C17) | cytosol | - | g.240107.CDS.1915 | -
isoheptadecanoyl-phosphatidic acid phosphatase | H2O + 1,2-diisoheptadecanoyl-sn-glycerol 3-phosphate (15-methyl-hexadecanoyl, iso-C17) => 1,2-Diisoheptadecanoyl-sn-glycerol + phosphate | cytosol | - | - | -
isoheptadecanoyl-Diacylglycerol kinase | 1,2-Diisoheptadecanoyl-sn-glycerol + ATP => ADP + H+ + 1,2-diisoheptadecanoyl-sn-glycerol 3-phosphate (15-methyl-hexadecanoyl, iso-C17) | cytosol | - | g.240107.CDS.1832 | -
glycerol-3-phosphate cytidylyltransferase | CTP + Glycerol 3-phosphate + H+ => CDPglycerol + Diphosphate | cytosol | 2.7.7.39 | g.240107.CDS.1116 | -
Glycerol-3-Phosphate Dehydrogenase (NAD) | Glycerol 3-phosphate + NAD+ <=> Dihydroxyacetone phosphate + H+ + NADH | cytosol | 1.1.1.8, 1.1.1.94 | g.240107.CDS.1198 or g.240107.CDS.1198 | -
glycerol-3-phosphate dehydrogenase (NADP) | Glycerol 3-phosphate + NADP+ <=> Dihydroxyacetone phosphate + H+ + NADPH | cytosol | 1.1.1.94 | g.240107.CDS.1198 or g.240107.CDS.1198 | -
glycerol 3 phosphate dehydrogenase FAD | FAD + Glycerol 3-phosphate <=> Dihydroxyacetone phosphate + FADH2 | cytosol | - | g.240107.CDS.1515 | -
glycerol-3-phosphate dehydrogenase (ubiquinone-8) | Glycerol 3-phosphate + Ubiquinone-8 => Dihydroxyacetone phosphate + Ubiquinol-8 | cytosol | - | g.240107.CDS.1515 | -
glycerol-3-phosphate dehydrogenase (menaquinone-8) | Glycerol 3-phosphate + Menaquinone 8 => Dihydroxyacetone phosphate + Menaquinol 8 | cytosol | - | g.240107.CDS.1515 | -
glycerol-3-phosphate dehydrogenase (demethylmenaquinone-8) | 2-Demethylmenaquinone 8 + Glycerol 3-phosphate => 2-Demethylmenaquinol 8 + Dihydroxyacetone phosphate | cytosol | 1.1.99.5 | g.240107.CDS.1515 | -
Phosphatidylserine syntase (n-C18:0) | CDP-1,2-dioctadecanoylglycerol + L-serine => CMP + H+ + phosphatidylserine (dioctadecanoyl, n-C18:0) | cytosol | 2.7.8.8 | g.240107.CDS.1314 | -
Phosphatidylserine decarboxylase (n-C18:0) | H+ + phosphatidylserine (dioctadecanoyl, n-C18:0) => CO2 + phosphatidylethanolamine (dioctadecanoyl, n-C18:0) | cytosol | 4.1.1.65 | g.240107.CDS.1915 | -
apolipoprotein N acyl transferase | Acetyl-CoA + H2O + 2,3,4,5-Tetrahydrodipicolinate <=> N Acetyl L 2 amino 6 oxopimelate + CoA | cytosol | - | g.240107.CDS.911 | -
diacylglycerol kinase (n-C12:0) | 1,2-Diacyl-sn-glycerol (didodecanoyl, n-C12:0) + ATP => ADP + H+ + 1,2-didodecanoyl-sn-glycerol 3-phosphate | cytosol | - | g.240107.CDS.1832 | -
diacylglycerol kinase (n-C14:0) | 1,2-Diacyl-sn-glycerol (ditetradecanoyl, n-C14:0) + ATP => ADP + H+ + 1,2-ditetradecanoyl-sn-glycerol 3-phosphate | cytosol | - | g.240107.CDS.1832 | -
diacylglycerol kinase (n-C14:1) | 1,2-Diacyl-sn-glycerol (ditetradec-7-enoyl, n-C14:1) + ATP => ADP + H+ + 1,2-ditetradec-7-enoyl-sn-glycerol 3-phosphate | cytosol | - | g.240107.CDS.1832 | -
diacylglycerol kinase (n-C16:0) | 1,2-Diacyl-sn-glycerol (dihexadecanoyl, n-C16:0) + ATP => ADP + H+ + 1,2-dihexadecanoyl-sn-glycerol 3-phosphate | cytosol | 2.7.1.107 | g.240107.CDS.1832 | -
diacylglycerol kinase (n-C16:1) | 1,2-Diacyl-sn-glycerol (dihexadec-9-enoyl, n-C16:1) + ATP => ADP + H+ + 1,2-dihexadec-9-enoyl-sn-glycerol 3-phosphate | cytosol | - | g.240107.CDS.1832 | -
diacylglycerol kinase (n-C18:1) | 1,2-Diacyl-sn-glycerol (dioctadec-11-enoyl, n-C18:1) + ATP => ADP + H+ + 1,2-dioctadec-11-enoyl-sn-glycerol 3-phosphate | cytosol | - | g.240107.CDS.1832 | -
Glycerophosphodiester Phosphodiesterase (Glycerophosphocholine) | sn-Glycero-3-phosphocholine + H2O => Choline + Glycerol 3-phosphate + H+ | cytosol | 3.1.4.2, 3.1.4.46 | g.240107.CDS.1498 or g.240107.CDS.1687 | -
Choline Kinase | ATP + Choline => ADP + choline phosphate(1-) + H+ | cytosol | 2.7.1.32 | g.240107.CDS.1309 | -
Glycerophosphodiester phosphodiesterase (Glycerophosphoethanolamine) | sn-Glycero-3-phosphoethanolamine + H2O => Ethanolamine + Glycerol 3-phosphate + H+ | cytosol | 3.1.4.2, 3.1.4.46 | g.240107.CDS.1498 or g.240107.CDS.1687 | -
Glycerophosphodiester phosphodiesterase (Glycerophosphoglycerol) | Glycerophosphoglycerol + H2O => Glycerol 3-phosphate + Glycerol + H+ | cytosol | 3.1.4.46 | g.240107.CDS.1498 or g.240107.CDS.1687 | -
anteisopentadecanoyl-Diacylglycerol kinase | 1,2-Dianteisopentadecanoyl-sn-glycerol + ATP => ADP + H+ + 1,2-dianteisopentadecanoyl-sn-glycerol 3-phosphate (12-methyl-tetradecanoyl, anteiso-C15) | cytosol | - | g.240107.CDS.1832 | -
isohexadecanoyl-Diacylglycerol kinase | 1,2-Diisohexadecanoyl-sn-glycerol + ATP => ADP + H+ + 1,2-diisohexadecanoyl-sn-glycerol 3-phosphate (14-methyl-pentadecanoyl, iso-C16) | cytosol | - | g.240107.CDS.1832 | -
isopentadecanoyl-Diacylglycerol kinase | 1,2-Diisopentadecanoyl-sn-glycerol + ATP => ADP + H+ + 1,2-diisopentadecanoyl-sn-glycerol 3-phosphate (13-methyl-tetradecanoyl, iso-C15) | cytosol | - | g.240107.CDS.1832 | -
isotetradecanoyl-Diacylglycerol kinase | 1,2-Diisotetradecanoyl-sn-glycerol + ATP => ADP + H+ + 1,2-diisotetradecanoyl-sn-glycerol 3-phosphate (12-methyl-tridecanoyl, iso-C14) | cytosol | - | g.240107.CDS.1832 | -
Phosphoethanolamine Cytidyltransferase | CTP + O-phosphonatoethanaminium(1-) + H+ => CDP-ethanolamine(1-) + Diphosphate | cytosol | 2.7.7.14 | g.240107.CDS.1364 | -

Genes: g.240107.CDS.2022, g.240107.CDS.2066, g.240107.CDS.911, g.240107.CDS.1309, g.240107.CDS.1279, g.240107.CDS.1832, g.240107.CDS.2186, g.240107.CDS.1019, g.240107.CDS.2228, g.240107.CDS.2179, g.240107.CDS.1116, g.240107.CDS.1198, g.240107.CDS.1515, g.240107.CDS.9, g.240107.CDS.653, g.240107.CDS.1068, g.240107.CDS.1615, g.240107.CDS.1498, g.240107.CDS.1687, g.240107.CDS.1364, g.240107.CDS.6, g.240107.CDS.1915, g.240107.CDS.1314